Thiamine metabolism in Lactobacillus acetotolerans
Subsystem of Lactobacillus acetotolerans strain UBA4829 (Tjmoutinho/Lactobacillus), a genome-scale metabolic model of Lactobacillus acetotolerans. It holds 8 reactions and 8 genes.
The model file names no subsystems; reactions are grouped by the subsystem or pathway that their identifiers have in BiGG, VMH, KEGG or MetaCyc, so a group may be only a fragment of its pathway.

1. ATP:thiamine diphosphotransferase (rxn00440_c), EC 2.7.6.2
   ATP + Thiamin <=> AMP + TPP + H+  (cytosol)
   Genes: 1600_._19_._peg_._317

2. ATP:thiamin-phosphate phosphotransferase (rxn00438_c), EC 2.7.4.16
   ATP + H+ + Thiamine phosphate <=> ADP + TPP  (cytosol)
   Genes: 1600_._19_._peg_._45

3. Thiamin hydrolase (rxn01537_c), EC 3.5.99.2
   H2O + Thiamin => H+ + Toxopyrimidine + 4-Methyl-5--2-hydroxyethyl-thiazole  (cytosol)
   Genes: 1600_._19_._peg_._288

4. ATP:4-amino-5-hydroxymethyl-2-methylpyrimidine 5-phosphotransferase (rxn02484_c), EC 2.7.1.49
   ATP + Toxopyrimidine <=> ADP + H+ + 4-Amino-5-phosphomethyl-2-methylpyrimidine  (cytosol)
   Genes: 1600_._19_._peg_._1104 or 1600_._19_._peg_._258

5. ATP:4-amino-2-methyl-5-phosphomethylpyrimidine phosphotransferase (rxn03108_c), EC 2.7.4.7
   ATP + H+ + 4-Amino-5-phosphomethyl-2-methylpyrimidine <=> ADP + 4-Amino-2-methyl-5-diphosphomethylpyrimidine  (cytosol)
   Genes: 1600_._19_._peg_._1104 or 1600_._19_._peg_._258

6. 2-methyl-4-amino-5-hydroxymethylpyrimidine-diphosphate:4-methyl-5-(2-phosphoethyl)-thiazole 2-methyl-4-aminopyridine-5-methenyltransferase (rxn02305_c), EC 2.5.1.3
   4-Methyl-5--2-phosphoethyl-thiazole + 4-Amino-2-methyl-5-diphosphomethylpyrimidine <=> PPi + Thiamine phosphate  (cytosol)
   Genes: 1600_._19_._peg_._259

7. ATP:4-methyl-5-(2-hydroxyethyl)-thiazole 2-phosphotransferase (rxn03075_c), EC 2.7.1.50
   ATP + 4-Methyl-5--2-hydroxyethyl-thiazole <=> ADP + H+ + 4-Methyl-5--2-phosphoethyl-thiazole  (cytosol)
   Genes: 1600_._19_._peg_._260

8. 1-Deoxy-D-xylulose-5-phosphate pyruvate-lyase (carboxylating) (rxn03909_c), EC 2.2.1.7
   Pyruvate + H+ + Glyceraldehyde3-phosphate => CO2 + 1-deoxy-D-xylulose5-phosphate  (cytosol)
   Genes: 1600_._19_._peg_._361

Genes: 1600_._19_._peg_._259, 1600_._19_._peg_._1104, 1600_._19_._peg_._258, 1600_._19_._peg_._317, 1600_._19_._peg_._288, 1600_._19_._peg_._361, 1600_._19_._peg_._260, 1600_._19_._peg_._45